One subsystem of KBase model GCF_001020985.1, a genome-scale metabolic model of Corynebacterium mustelae: 57 reactions and 48 genes.
The model file names no subsystems; reactions are grouped by the subsystem or pathway that their identifiers have in BiGG, VMH, KEGG or MetaCyc, so a group may be only a fragment of its pathway.

1. L-methionine R-oxide transport via ABC system
   H2O [cytosol] + ATP [cytosol] + L-methionine R-oxide [extracellular space] -> ADP [cytosol] + Phosphate [cytosol] + H+ [cytosol] + L-methionine R-oxide [cytosol]
   Genes: CMUST_RS02880 and CMUST_RS02890

2. Lead (Pb+2) ABC transporter
   H2O [cytosol] + ATP [cytosol] + Pb [cytosol] -> ADP [cytosol] + Phosphate [cytosol] + H+ [cytosol] + Pb [extracellular space]
   Genes: CMUST_RS15045 and CMUST_RS14720

3. oligopeptide-transporting ATPase, EC 3.6.3.23, 3.A.1.5.-
   H2O [cytosol] + ATP [cytosol] + L-alanylglycine [extracellular space] -> ADP [cytosol] + Phosphate [cytosol] + H+ [cytosol] + L-alanylglycine [cytosol]
   Genes: (CMUST_RS04995 and CMUST_RS11565) or (CMUST_RS04020 and CMUST_RS02105) or (CMUST_RS04990 and CMUST_RS02100 and CMUST_RS04025) or (CMUST_RS11550 and CMUST_RS05695 and CMUST_RS09300) or (CMUST_RS04010 and CMUST_RS06315 and CMUST_RS09170 and CMUST_RS08555 and CMUST_RS02095 and CMUST_RS07980)

4. Dipeptide transport via ABC system (ala-thr), EC 3.A.1.5.-
   H2O [cytosol] + ATP [cytosol] + ala-L-Thr-L [extracellular space] -> ADP [cytosol] + Phosphate [cytosol] + H+ [cytosol] + ala-L-Thr-L [cytosol]
   Genes: (CMUST_RS04995 and CMUST_RS11565) or (CMUST_RS04020 and CMUST_RS02105) or (CMUST_RS04990 and CMUST_RS04025 and CMUST_RS02100) or (CMUST_RS11550 and CMUST_RS05695 and CMUST_RS09300) or (CMUST_RS06315 and CMUST_RS04010 and CMUST_RS09170 and CMUST_RS08555 and CMUST_RS02095 and CMUST_RS07980)

5. phosphate ABC transporter permease protein
   PPi [cytosol] + H+ [cytosol] -> PPi [extracellular space] + H+ [extracellular space]
   Genes: CMUST_RS13630

6. Dipeptide transport via ABC system (ala-glu), EC 3.A.1.5.-
   H2O [cytosol] + ATP [cytosol] + ala-L-glu-L [extracellular space] -> ADP [cytosol] + Phosphate [cytosol] + H+ [cytosol] + ala-L-glu-L [cytosol]
   Genes: (CMUST_RS04995 and CMUST_RS11565) or (CMUST_RS04020 and CMUST_RS02105) or (CMUST_RS04990 and CMUST_RS02100 and CMUST_RS04025) or (CMUST_RS11550 and CMUST_RS05695 and CMUST_RS09300) or (CMUST_RS04010 and CMUST_RS06315 and CMUST_RS09170 and CMUST_RS08555 and CMUST_RS02095 and CMUST_RS07980)

7. salicin transport via PEP:Pyr PTS
   Phosphoenolpyruvate [cytosol] + Salicin [extracellular space] <-> Pyruvate [cytosol] + Salicin-6P [cytosol]
   Genes: CMUST_RS08865 and CMUST_RS04690

8. glycerol-3-phosphate transport in via proton symport
   H+ [extracellular space] + Glycerol-3-phosphate [extracellular space] <-> H+ [cytosol] + Glycerol-3-phosphate [cytosol]
   Genes: CMUST_RS03090

9. Branched chain amino acid:H+ symporter (Leucine)
   H+ [extracellular space] + L-Leucine [extracellular space] <-> H+ [cytosol] + L-Leucine [cytosol]
   Genes: CMUST_RS11510

10. oligopeptide-transporting ATPase, EC 3.6.3.23, 3.A.1.5.-
   H2O [cytosol] + ATP [cytosol] + Cys-Gly [extracellular space] -> ADP [cytosol] + Phosphate [cytosol] + H+ [cytosol] + Cys-Gly [cytosol]
   Genes: (CMUST_RS04995 and CMUST_RS11565) or (CMUST_RS04020 and CMUST_RS02105) or (CMUST_RS04990 and CMUST_RS02100 and CMUST_RS04025) or (CMUST_RS11550 and CMUST_RS05695 and CMUST_RS09300) or (CMUST_RS06315 and CMUST_RS04010 and CMUST_RS09170 and CMUST_RS08555 and CMUST_RS02095 and CMUST_RS07980)

11. transport of (r)-3-hydroxybutanoate [extraorganism-cytosol](passive)
   (R)-3-Hydroxybutanoate [extracellular space] <-> (R)-3-Hydroxybutanoate [cytosol]
   Genes: CMUST_RS06050

12. oligopeptide-transporting ATPase, EC 3.6.3.23, 3.A.1.5.-
   H2O [cytosol] + ATP [cytosol] + Gly-Met [extracellular space] -> ADP [cytosol] + Phosphate [cytosol] + H+ [cytosol] + Gly-Met [cytosol]
   Genes: (CMUST_RS04995 and CMUST_RS11565) or (CMUST_RS04020 and CMUST_RS02105) or (CMUST_RS04990 and CMUST_RS04025 and CMUST_RS02100) or (CMUST_RS11550 and CMUST_RS05695 and CMUST_RS09300) or (CMUST_RS06315 and CMUST_RS04010 and CMUST_RS09170 and CMUST_RS08555 and CMUST_RS02095 and CMUST_RS07980)

13. cytochrome oxidase bo3 (ubiquinol-8: 2.5 protons)
   0.5 O2 [cytosol] + 2.5 H+ [cytosol] + Ubiquinol-8 [cytosol] -> H2O [cytosol] + 2.5 H+ [extracellular space] + Ubiquinone-8 [cytosol]
   Genes: CMUST_RS01405 or (CMUST_RS10785 and CMUST_RS10790)

14. oligopeptide-transporting ATPase, EC 3.6.3.23, 3.A.1.5.-
   H2O [cytosol] + ATP [cytosol] + ala-L-asp-L [extracellular space] -> ADP [cytosol] + Phosphate [cytosol] + H+ [cytosol] + ala-L-asp-L [cytosol]
   Genes: (CMUST_RS04995 and CMUST_RS11565) or (CMUST_RS04020 and CMUST_RS02105) or (CMUST_RS04990 and CMUST_RS02100 and CMUST_RS04025) or (CMUST_RS11550 and CMUST_RS05695 and CMUST_RS09300) or (CMUST_RS06315 and CMUST_RS04010 and CMUST_RS09170 and CMUST_RS08555 and CMUST_RS02095 and CMUST_RS07980)

15. Branched chain amino acid:H+ symporter (Isoleucine)
   H+ [extracellular space] + L-Isoleucine [extracellular space] <-> H+ [cytosol] + L-Isoleucine [cytosol]
   Genes: CMUST_RS11510

16. Gly-Phe ABC transporters, EC 3.A.1.5.-
   H2O [cytosol] + ATP [cytosol] + Gly-Phe [extracellular space] -> ADP [cytosol] + Phosphate [cytosol] + H+ [cytosol] + Gly-Phe [cytosol]
   Genes: (CMUST_RS04995 and CMUST_RS11565) or (CMUST_RS04020 and CMUST_RS02105) or (CMUST_RS04990 and CMUST_RS02100 and CMUST_RS04025) or (CMUST_RS11550 and CMUST_RS05695 and CMUST_RS09300) or (CMUST_RS04010 and CMUST_RS06315 and CMUST_RS09170 and CMUST_RS08555 and CMUST_RS02095 and CMUST_RS07980)

17. Gly-Cys ABC transporters, EC 3.A.1.5.-
   H2O [cytosol] + ATP [cytosol] + Gly-Cys [extracellular space] -> ADP [cytosol] + Phosphate [cytosol] + H+ [cytosol] + Gly-Cys [cytosol]
   Genes: (CMUST_RS04995 and CMUST_RS11565) or (CMUST_RS04020 and CMUST_RS02105) or (CMUST_RS04990 and CMUST_RS04025 and CMUST_RS02100) or (CMUST_RS11550 and CMUST_RS05695 and CMUST_RS09300) or (CMUST_RS06315 and CMUST_RS04010 and CMUST_RS09170 and CMUST_RS08555 and CMUST_RS02095 and CMUST_RS07980)

18. oligopeptide-transporting ATPase, EC 3.6.3.23, 3.A.1.5.-
   H2O [cytosol] + ATP [cytosol] + Gly-Gln [extracellular space] -> ADP [cytosol] + Phosphate [cytosol] + H+ [cytosol] + Gly-Gln [cytosol]
   Genes: (CMUST_RS04995 and CMUST_RS11565) or (CMUST_RS04020 and CMUST_RS02105) or (CMUST_RS04990 and CMUST_RS04025 and CMUST_RS02100) or (CMUST_RS11550 and CMUST_RS05695 and CMUST_RS09300) or (CMUST_RS06315 and CMUST_RS04010 and CMUST_RS09170 and CMUST_RS08555 and CMUST_RS02095 and CMUST_RS07980)

19. allantoin transport in via proton symport
   H+ [extracellular space] + Allantoin [extracellular space] <-> H+ [cytosol] + Allantoin [cytosol]
   Genes: CMUST_RS03495

20. iron (III) dicitrate transport via ABC system
   H2O [cytosol] + ATP [cytosol] + 2 Citrate [extracellular space] + fe3 [extracellular space] -> ADP [cytosol] + Phosphate [cytosol] + H+ [cytosol] + 2 Citrate [cytosol] + fe3 [cytosol]
   Genes: CMUST_RS11335

21. cytosine transport in via proton symport
   H+ [extracellular space] + Cytosine [extracellular space] <-> H+ [cytosol] + Cytosine [cytosol]
   Genes: CMUST_RS03495

22. Thiamine transporter
   H+ [extracellular space] + Thiamin [extracellular space] <-> H+ [cytosol] + Thiamin [cytosol]
   Genes: CMUST_RS03495

23. monosaccharide-transporting ATPase, EC 3.6.3.17
   H2O [cytosol] + ATP [cytosol] + Thyminose [extracellular space] -> ADP [cytosol] + Phosphate [cytosol] + H+ [cytosol] + Thyminose [cytosol]
   Genes: CMUST_RS03505 and CMUST_RS11660 and CMUST_RS03510 and CMUST_RS02235 and CMUST_RS11655 and CMUST_RS02230

24. Inorganic phosphate transporter, EC 2.A.20.-.-
   Phosphate [extracellular space] + H+ [extracellular space] <-> Phosphate [cytosol] + H+ [cytosol]
   Genes: CMUST_RS13630

25. Alanine-Sodium symporter
   L-Alanine [extracellular space] + Na+ [extracellular space] <-> L-Alanine [cytosol] + Na+ [cytosol]
   Genes: CMUST_RS14245

26. ZN2t4
   Zn2+ [cytosol] + H+ [extracellular space] + K+ [extracellular space] <-> Zn2+ [extracellular space] + H+ [cytosol] + K+ [cytosol]
   Genes: CMUST_RS06850

27. Gly-Try ABC transporters, EC 3.A.1.5.-
   H2O [cytosol] + ATP [cytosol] + Gly-Tyr [extracellular space] -> ADP [cytosol] + Phosphate [cytosol] + H+ [cytosol] + Gly-Tyr [cytosol]
   Genes: (CMUST_RS04995 and CMUST_RS11565) or (CMUST_RS04020 and CMUST_RS02105) or (CMUST_RS04990 and CMUST_RS02100 and CMUST_RS04025) or (CMUST_RS11550 and CMUST_RS05695 and CMUST_RS09300) or (CMUST_RS04010 and CMUST_RS06315 and CMUST_RS09170 and CMUST_RS08555 and CMUST_RS02095 and CMUST_RS07980)

28. cobalt transport in/out via permease (no H+)
   Co2+ [cytosol] <-> Co2+ [extracellular space]
   Genes: CMUST_RS07705

29. L-methionine S-oxide transport via ABC system
   H2O [cytosol] + ATP [cytosol] + L-Methionine S-oxide [extracellular space] -> ADP [cytosol] + Phosphate [cytosol] + H+ [cytosol] + L-Methionine S-oxide [cytosol]
   Genes: CMUST_RS02880 and CMUST_RS02890

30. oligopeptide-transporting ATPase, EC 3.6.3.23, 3.A.1.5.-
   H2O [cytosol] + ATP [cytosol] + Ala-Leu [extracellular space] -> ADP [cytosol] + Phosphate [cytosol] + H+ [cytosol] + Ala-Leu [cytosol]
   Genes: (CMUST_RS04995 and CMUST_RS11565) or (CMUST_RS04020 and CMUST_RS02105) or (CMUST_RS04990 and CMUST_RS04025 and CMUST_RS02100) or (CMUST_RS11550 and CMUST_RS05695 and CMUST_RS09300) or (CMUST_RS04010 and CMUST_RS06315 and CMUST_RS09170 and CMUST_RS08555 and CMUST_RS02095 and CMUST_RS07980)

31. cadminum transport out via antiport
   H+ [extracellular space] + K+ [extracellular space] + Cd2+ [cytosol] <-> H+ [cytosol] + K+ [cytosol] + Cd2+ [extracellular space]
   Genes: CMUST_RS06850

32. oligopeptide-transporting ATPase, EC 3.6.3.23
   H2O [cytosol] + ATP [cytosol] + gly-asp-L [extracellular space] -> ADP [cytosol] + Phosphate [cytosol] + H+ [cytosol] + gly-asp-L [cytosol]
   Genes: (CMUST_RS04995 and CMUST_RS11565) or (CMUST_RS04020 and CMUST_RS02105) or (CMUST_RS04990 and CMUST_RS04025 and CMUST_RS02100) or (CMUST_RS11550 and CMUST_RS05695 and CMUST_RS09300) or (CMUST_RS04010 and CMUST_RS06315 and CMUST_RS09170 and CMUST_RS08555 and CMUST_RS02095 and CMUST_RS07980)

33. Fe(III)dicitrate-ABC transport, EC 3.6.3.34, 7.2.2.r
   H2O [cytosol] + ATP [cytosol] + Fe(III)dicitrate [extracellular space] -> ADP [cytosol] + Phosphate [cytosol] + H+ [cytosol] + Fe(III)dicitrate [cytosol]
   Genes: CMUST_RS11335

34. Hypoxanthine ion-coupled transport
   H+ [extracellular space] + HYXN [extracellular space] <-> H+ [cytosol] + HYXN [cytosol]
   Genes: CMUST_RS04585

35. Dipeptide transport via ABC system (gly-pro-L), EC 3.A.1.5.-
   H2O [cytosol] + ATP [cytosol] + gly-pro-L [extracellular space] -> ADP [cytosol] + Phosphate [cytosol] + H+ [cytosol] + gly-pro-L [cytosol]
   Genes: (CMUST_RS04995 and CMUST_RS11565) or (CMUST_RS04020 and CMUST_RS02105) or (CMUST_RS04990 and CMUST_RS02100 and CMUST_RS04025) or (CMUST_RS11550 and CMUST_RS05695 and CMUST_RS09300) or (CMUST_RS06315 and CMUST_RS04010 and CMUST_RS09170 and CMUST_RS08555 and CMUST_RS02095 and CMUST_RS07980)

36. cytochrome-c oxidase (H+/e- = 2), EC 1.9.3.1
   0.5 O2 [cytosol] + 6 H+ [cytosol] + 2 Cytochrome c2+ [cytosol] <-> H2O [cytosol] + 4 H+ [extracellular space] + 2 Cytochrome c3+ [cytosol]
   Genes: CMUST_RS10815 and CMUST_RS12360 and CMUST_RS10800

37. D-ribose transport out via ABC system, EC 3.A.1.2.-
   H2O [cytosol] + ATP [cytosol] + D-Ribose [cytosol] -> ADP [cytosol] + Phosphate [cytosol] + H+ [cytosol] + D-Ribose [extracellular space]
   Genes: CMUST_RS03505 and CMUST_RS02230 and CMUST_RS03510 and CMUST_RS02235 and CMUST_RS11655 and CMUST_RS11660

38. Gly-Leu ABC transporters, EC 3.A.1.5.-
   H2O [cytosol] + ATP [cytosol] + Gly-Leu [extracellular space] -> ADP [cytosol] + Phosphate [cytosol] + H+ [cytosol] + Gly-Leu [cytosol]
   Genes: (CMUST_RS04995 and CMUST_RS11565) or (CMUST_RS04020 and CMUST_RS02105) or (CMUST_RS04990 and CMUST_RS04025 and CMUST_RS02100) or (CMUST_RS11550 and CMUST_RS05695 and CMUST_RS09300) or (CMUST_RS04010 and CMUST_RS06315 and CMUST_RS09170 and CMUST_RS08555 and CMUST_RS02095 and CMUST_RS07980)

39. Biotin ABC transporter
   H2O [cytosol] + ATP [cytosol] + BIOT [extracellular space] -> ADP [cytosol] + Phosphate [cytosol] + H+ [cytosol] + BIOT [cytosol]
   Genes: CMUST_RS08975

40. ABC-type manganese permease complex, EC 3.6.3.35, 3.A.1.15.-, 7.2.2.c
   H2O [cytosol] + ATP [cytosol] + Mn2+ [extracellular space] -> ADP [cytosol] + Phosphate [cytosol] + Mn2+ [cytosol] + H+ [cytosol]
   Genes: CMUST_RS05235

41. O2 transport via diffusion
   O2 [extracellular space] <-> O2 [cytosol]

42. Dipeptide transport via ABC system (gly-glu)
   H2O [cytosol] + ATP [cytosol] + gly-glu-L [extracellular space] -> ADP [cytosol] + Phosphate [cytosol] + H+ [cytosol] + gly-glu-L [cytosol]
   Genes: (CMUST_RS04995 and CMUST_RS11565) or (CMUST_RS04020 and CMUST_RS02105) or (CMUST_RS04990 and CMUST_RS02100 and CMUST_RS04025) or (CMUST_RS11550 and CMUST_RS05695 and CMUST_RS09300) or (CMUST_RS06315 and CMUST_RS04010 and CMUST_RS09170 and CMUST_RS08555 and CMUST_RS02095 and CMUST_RS07980)

43. L-valine transport in via proton symport
   H+ [extracellular space] + L-Valine [extracellular space] <-> H+ [cytosol] + L-Valine [cytosol]
   Genes: CMUST_RS11510

44. oligopeptide-transporting ATPase, EC 3.6.3.23, 3.A.1.5.-
   H2O [cytosol] + ATP [cytosol] + Ala-Gln [extracellular space] -> ADP [cytosol] + Phosphate [cytosol] + H+ [cytosol] + Ala-Gln [cytosol]
   Genes: (CMUST_RS04995 and CMUST_RS11565) or (CMUST_RS04020 and CMUST_RS02105) or (CMUST_RS04990 and CMUST_RS02100 and CMUST_RS04025) or (CMUST_RS11550 and CMUST_RS05695 and CMUST_RS09300) or (CMUST_RS06315 and CMUST_RS04010 and CMUST_RS09170 and CMUST_RS08555 and CMUST_RS02095 and CMUST_RS07980)

45. Uracil permease, EC 2.A.40.-.-
   H+ [extracellular space] + Uracil [extracellular space] <-> H+ [cytosol] + Uracil [cytosol]
   Genes: CMUST_RS03495 or CMUST_RS08895

46. Dipeptide transport via ABC system (met-ala), EC 3.A.1.5.-
   H2O [cytosol] + ATP [cytosol] + met-L-ala-L [extracellular space] -> ADP [cytosol] + Phosphate [cytosol] + H+ [cytosol] + met-L-ala-L [cytosol]
   Genes: (CMUST_RS04995 and CMUST_RS11565) or (CMUST_RS04020 and CMUST_RS02105) or (CMUST_RS04990 and CMUST_RS02100 and CMUST_RS04025) or (CMUST_RS11550 and CMUST_RS05695 and CMUST_RS09300) or (CMUST_RS04010 and CMUST_RS06315 and CMUST_RS09170 and CMUST_RS08555 and CMUST_RS02095 and CMUST_RS07980)

47. Dipeptide transport via ABC system (gly-asn), EC 3.A.1.5.-
   H2O [cytosol] + ATP [cytosol] + gly-asn-L [extracellular space] -> ADP [cytosol] + Phosphate [cytosol] + H+ [cytosol] + gly-asn-L [cytosol]
   Genes: (CMUST_RS04995 and CMUST_RS11565) or (CMUST_RS04020 and CMUST_RS02105) or (CMUST_RS04990 and CMUST_RS04025 and CMUST_RS02100) or (CMUST_RS11550 and CMUST_RS05695 and CMUST_RS09300) or (CMUST_RS04010 and CMUST_RS06315 and CMUST_RS09170 and CMUST_RS08555 and CMUST_RS02095 and CMUST_RS07980)

48. oligopeptide-transporting ATPase, EC 3.6.3.23, 3.A.1.5.-
   H2O [cytosol] + ATP [cytosol] + Ala-His [extracellular space] -> ADP [cytosol] + Phosphate [cytosol] + H+ [cytosol] + Ala-His [cytosol]
   Genes: (CMUST_RS04995 and CMUST_RS11565) or (CMUST_RS04020 and CMUST_RS02105) or (CMUST_RS04990 and CMUST_RS02100 and CMUST_RS04025) or (CMUST_RS11550 and CMUST_RS05695 and CMUST_RS09300) or (CMUST_RS06315 and CMUST_RS04010 and CMUST_RS09170 and CMUST_RS08555 and CMUST_RS02095 and CMUST_RS07980)

49. CO2 transporter via diffusion
   CO2 [extracellular space] <-> CO2 [cytosol]

50. chlorideion transport out via diffusion
   Cl- [extracellular space] -> Cl- [cytosol]

51. transport of 4-hydroxybenzyl alcohol [extraorganism-cytosol](passive)
   4-Hydroxy-benzylalcohol [cytosol] -> 4-Hydroxy-benzylalcohol [extracellular space]

52. Ammonia transport via diffusion
   NH3 [extracellular space] -> NH3 [cytosol]

53. 5-Methylthio-D-ribose transport in/out via proton symport
   H+ [cytosol] + 5-Methylthio-D-ribose [cytosol] -> H+ [extracellular space] + 5-Methylthio-D-ribose [extracellular space]

54. Copper transport via ABC system
   H2O [cytosol] + ATP [cytosol] + Cu2+ [extracellular space] -> ADP [cytosol] + Phosphate [cytosol] + Cu2+ [cytosol] + H+ [cytosol]
   Genes: CMUST_RS15045 and CMUST_RS01665 and CMUST_RS14720

55. Copper-transporting ATPase, EC 3.6.3.-, 3.6.3.4, 3.A.3.-.-
   H2O [cytosol] + ATP [cytosol] + Cu2+ [cytosol] -> ADP [cytosol] + Phosphate [cytosol] + Cu2+ [extracellular space] + H+ [cytosol]
   Genes: CMUST_RS15045 and CMUST_RS01665 and CMUST_RS14720

56. Mg2+-importing ATPase, EC 3.6.3.2, 7.2.2.m
   H2O [cytosol] + ATP [cytosol] + Mg [extracellular space] -> ADP [cytosol] + Phosphate [cytosol] + H+ [cytosol] + Mg [cytosol]

57. magnesium transport in/out via permease (no H+), EC 1.A.35.-.-
   Mg [cytosol] <-> Mg [extracellular space]
   Genes: CMUST_RS07705

Subsystem: Transport